Others in Clostridium perfringens D str JGS1721
Subsystem of AGORA2 Clostridium perfringens D str JGS1721, a genome-scale metabolic model of Clostridium perfringens D str JGS1721, version 2.01. It holds 3 reactions and 5 genes.

1. NG,NG-Dimethyl-L-arginine dimethylamidohydrolase (DMLARGAH), EC 3.5.3.18
   NG,NG-Dimethyl-L-arginine + Water <=> L-citrulline + Dimethylamine  (cytosol)
   Genes: CJD_RS03250
   MetaNetX MNXR7023

2. triphosphoribosyl-dephospho-CoA synthase (TPRDPCOAS)
   ATP + Dephospho-CoA + proton <=> Adenine + 2-(5-triphosphoribosyl)-3-dephospho-CoA  (cytosol)
   Genes: upp [WP_003452430.1] or CJD_RS00035 or CJD_RS09275

3. Peptide-methionine thioredoxin-disulfide S-oxidoreductase (TRDOXOX)
   Water + Peptide-L-methionine + Oxidized thioredoxin <=> Peptide-L-methionine (R)-S-oxide + Reduced thioredoxin  (cytosol)
   Genes: CJD_RS11225
   MetaNetX MNXR85179